One subsystem of Pseudomonas_aeruginosa_F30658_SEED_model (liaochen1988/Source_code_for_Pseudomonas_Metabolomics_Paper), a genome-scale metabolic model of Pseudomonas aeruginosa: 7 reactions and 6 genes.
The model file names no subsystems; reactions are grouped by the subsystem or pathway that their identifiers have in BiGG, VMH, KEGG or MetaCyc, so a group may be only a fragment of its pathway.

reaction | equation | compartment | EC | gene rule | PMID
rxn04723 | H2O + NAD + 3-Methylsalicylaldehyde ⇌ NADH + 2 H+ + 3-Methylsalicylate | cytosol_0 | 1.2.1.- | fig|287.6614.peg.2054 | -
2 naphthylmethanol NAD oxidoreductase | NAD + (2-Naphthyl)methanol ⇌ NADH + H+ + 2-Naphthaldehyde | cytosol_0 | 1.1.1.1 | fig|287.6614.peg.3358 or fig|287.6614.peg.3737 or fig|287.6614.peg.4614 or fig|287.6614.peg.6804 or fig|287.6614.peg.6524 | -
rxn04737 | H2O + NAD + 2-Naphthaldehyde ⇌ NADH + 2 H+ + 2-Naphthoic acid | cytosol_0 | 1.2.1.- | fig|287.6614.peg.2054 | -
salicylaldehyde:NAD+ oxidoreductase | H2O + NAD + Salicylaldehyde ⇌ NADH + 2 H+ + SALC | cytosol_0 | 1.2.1.-, 1.2.1.65 | fig|287.6614.peg.2054 | -
1 hydroxymethylnaphthalene NAD oxidoreductase | NAD + 1-Naphthalenemethanol ⇌ NADH + H+ + 1-Naphthaldehyde | cytosol_0 | 1.1.1.1 | fig|287.6614.peg.6524 or fig|287.6614.peg.6804 or fig|287.6614.peg.4614 or fig|287.6614.peg.3737 or fig|287.6614.peg.3358 | -
rxn04727 | H2O + NAD + 1-Naphthaldehyde ⇌ NADH + 2 H+ + 1-Naphthoic acid | cytosol_0 | 1.2.1.- | fig|287.6614.peg.2054 | -
rxn04744 | H2O + NAD + 4-Hydroxymethylsalicylaldehyde ⇌ NADH + 2 H+ + 4-Hydroxymethylsalicylate | cytosol_0 | 1.2.1.- | fig|287.6614.peg.2054 | -

Genes: fig|287.6614.peg.2054, fig|287.6614.peg.3358, fig|287.6614.peg.3737, fig|287.6614.peg.4614, fig|287.6614.peg.6804, fig|287.6614.peg.6524

Subsystem: Naphthalene degradation